A KEGG organism pathway
Organism: Klebsiella ornithinolytica B6 (Prokaryotes > Bacteria > Enterobacteria > Klebsiella)
Derived from the reference map by orthology, which does not show that the pathway is active here.

## Reactions
Benzoyl phosphate => Benzoate. Benzoyl phosphate + H2O <=> Benzoate + Orthophosphate (R01421, EC 3.6.1.7). Catalysed by acylphosphatase: RORB6_09835.
4-Hydroxybenzaldehyde => 4-Hydroxybenzoate. 4-Hydroxybenzaldehyde + NAD+ + H2O <=> 4-Hydroxybenzoate + NADH + H+ (R01293, EC 1.2.1.28). Catalysed by benzaldehyde dehydrogenase (NAD): RORB6_07055.
Benzaldehyde => Benzoate. Benzaldehyde + NAD+ + H2O <=> Benzoate + NADH + H+ (R01419, EC 1.2.1.28). Catalysed by benzaldehyde dehydrogenase (NAD): RORB6_07055.
Phenol => 4-Hydroxybenzoate. 4-Hydroxybenzoate <=> Phenol + CO2 (R01238, EC 4.1.1.61). Catalysed by flavin prenyltransferase: RORB6_01000.
Crotonoyl-CoA => (S)-3-Hydroxybutanoyl-CoA. (S)-3-Hydroxybutanoyl-CoA <=> Crotonoyl-CoA + H2O (R03026, EC 4.2.1.17). Catalysed by enoyl-CoA hydratase: RORB6_07520.
Benzamide => Benzoate. Benzamide + H2O <=> Benzoate + Ammonia (R05590, EC 3.5.1.4). Catalysed by amidase: RORB6_12225, RORB6_23130.
Gallate => (1E)-4-Oxobut-1-ene-1,2,4-tricarboxylate. Gallate + Oxygen <=> (1E)-4-Oxobut-1-ene-1,2,4-tricarboxylate (R09565, EC 1.13.11.57). Catalysed by gallate dioxygenase: RORB6_19035.

This pathway is Aminobenzoate degradation - Klebsiella ornithinolytica B6.
KEGG pathway ror00627
Class: Metabolism > Xenobiotics biodegradation and metabolism
